CS_bin_19_pep (JianfengLiu1/Biohydrogen_GEMs_iMeta): Phosphonate and phosphate metabolism
Organism: an organism or community that the file does not name
4 reactions and 1 gene.
The model file names no subsystems; reactions are grouped by the subsystem or pathway that their identifiers have in BiGG, VMH, KEGG or MetaCyc, so a group may be only a fragment of its pathway.

- 3 H+ + Phosphoenolpyruvate <-> 3-Phosphonopyruvate in the cytosol. PPPM, no gene assigned.
- 3-Phosphonopyruvate <-> Phosphonoacetaldehyde + CO2 + 2 H+ in the cytosol. P3PCL, no gene assigned.
- Phosphonoacetaldehyde + H2O + H+ + NAD+ -> NADH + Phosphonoacetate in the cytosol. PHHL2, encoded by CS_bin_19_GM000448.
- H2O + Phosphonoacetate <-> Acetate + 3 H+ + Phosphate in the cytosol. PHHL, no gene assigned.